# Cardiolipin Biosynthesis CL(i-13:0/17:0/18:2(9Z,11Z)/20:0) (SMP0302880)

Organism: Mus musculus
Category: Metabolite Pathway / Metabolic

## Description
Cardiolipin (CL) is an important component of the inner mitochondrial membrane where it constitutes about 20% of the total lipid composition. It is essential for the optimal function of numerous enzymes that are involved in mitochondrial energy metabolism (Wikipedia). Cardiolipin biosynthesis occurs mainly in the mitochondria, but there also exists an alternative synthesis route for CDP-diacylglycerol that takes place in the endoplasmic reticulum. This second route may supplement this pathway. All membrane-localized enzymes are coloured dark green in the image. First, dihydroxyacetone phosphate (or glycerone phosphate) from glycolysis is used by the cytosolic enzyme glycerol-3-phosphate dehydrogenase [NAD(+)] to synthesize sn-glycerol 3-phosphate. Second, the mitochondrial outer membrane enzyme glycerol-3-phosphate acyltransferase esterifies an acyl-group to the sn-1 position of sn-glycerol 3-phosphate to form 1-acyl-sn-glycerol 3-phosphate (lysophosphatidic acid or LPA). Third, the enzyme 1-acyl-sn-glycerol-3-phosphate acyltransferase converts LPA into phosphatidic acid (PA or 1,2-diacyl-sn-glycerol 3-phosphate) by esterifying an acyl-group to the sn-2 position of the glycerol backbone. PA is then transferred to the inner mitochondrial membrane to continue cardiolipin synthesis. Fourth, magnesium-dependent phosphatidate cytidylyltransferase catalyzes the conversion of PA into CDP-diacylglycerol. Fifth, CDP-diacylglycerol--glycerol-3-phosphate 3-phosphatidyltransferase synthesizes phosphatidylglycerophosphate (PGP). Sixth, phosphatidylglycerophosphatase and protein-tyrosine phosphatase dephosphorylates PGP to form phosphatidylglycerol (PG). Last, cardiolipin synthase catalyzes the synthesis of cardiolipin by transferring a phosphatidyl group from a second CDP-diacylglycerol to PG. It requires a divalent metal cation cofactor.

## References
PMID 3027100, PMID 3755721, PMID 3015943, PMID 1721057, PMID 16682971, PMID 16141072